A KEGG organism pathway
Organism: Pseudomonas azerbaijanorientalis (Prokaryotes > Bacteria > other Gammaproteobacteria > Pseudomonas) (part 2 of 3)
The steps and any description are KEGG's general ones. This genome's genes are matched to them by orthology.

Further reactions
- 5-Carboxy-2-pentenoyl-CoA <=> (3S)-3-Hydroxyadipyl-CoA. 5-Carboxy-2-pentenoyl-CoA + H2O <=> (3S)-3-Hydroxyadipyl-CoA (R06942, EC 4.2.1.17). Catalysed by enoyl-CoA hydratase: KSS91_13535; 3-hydroxyacyl-CoA dehydrogenase / enoyl-CoA hydratase / 3-hydroxybutyryl-CoA epimerase: KSS91_19980; 3-hydroxyacyl-CoA dehydrogenase / enoyl-CoA hydratase / 3-hydroxybutyryl-CoA epimerase / enoyl-CoA isomerase: fadB.
- (3S)-3-Hydroxyadipyl-CoA <=> 3-Oxoadipyl-CoA. (3S)-3-Hydroxyadipyl-CoA + NAD+ <=> 3-Oxoadipyl-CoA + NADH + H+ (R06941, EC 1.1.1.157, 1.1.1.35). Catalysed by 3-hydroxybutyryl-CoA dehydrogenase: KSS91_10360; 3-hydroxyacyl-CoA dehydrogenase / enoyl-CoA hydratase / 3-hydroxybutyryl-CoA epimerase: KSS91_19980; 3-hydroxyacyl-CoA dehydrogenase / enoyl-CoA hydratase / 3-hydroxybutyryl-CoA epimerase / enoyl-CoA isomerase: fadB.
- 3-Oxoadipyl-CoA <=> Succinyl-CoA. Succinyl-CoA + Acetyl-CoA <=> CoA + 3-Oxoadipyl-CoA (R00829, EC 2.3.1.16, 2.3.1.174). Catalysed by acetyl-CoA acyltransferase: KSS91_19120, KSS91_19325, KSS91_07615, fadA; 3-oxoadipyl-CoA thiolase: pcaF (KSS91_06895).
- Acetyl phosphate <=> Acetyl-CoA. Acetyl-CoA + Orthophosphate <=> CoA + Acetyl phosphate (R00230, EC 2.3.1.8). Catalysed by phosphate acetyltransferase: pta (KSS91_04835).
- Acetate <=> Acetyl-CoA. ATP + Acetate + CoA <=> AMP + Diphosphate + Acetyl-CoA (R00235, EC 6.2.1.1). Catalysed by acetyl-CoA synthetase: KSS91_12080, KSS91_13515, acs (KSS91_14130), acs (KSS91_22470), acs (KSS91_24685).
- 10-Formyltetrahydrofolate <=> 5,10-Methenyltetrahydrofolate. 5,10-Methenyltetrahydrofolate + H2O <=> 10-Formyltetrahydrofolate + H+ (R01655, EC 3.5.4.9). Catalysed by methylenetetrahydrofolate dehydrogenase (NADP+) / methenyltetrahydrofolate cyclohydrolase: folD (KSS91_19055).
- 5,10-Methenyltetrahydrofolate <=> 5,10-Methylenetetrahydrofolate. 5,10-Methylenetetrahydrofolate + NADP+ <=> 5,10-Methenyltetrahydrofolate + NADPH (R01220, EC 1.5.1.5). Catalysed by methylenetetrahydrofolate dehydrogenase (NADP+) / methenyltetrahydrofolate cyclohydrolase: folD.
- 5,10-Methylenetetrahydrofolate <=> 5-Methyltetrahydrofolate. 5-Methyltetrahydrofolate + NAD+ <=> 5,10-Methylenetetrahydrofolate + NADH + H+ (R07168, EC 1.5.1.54). Catalysed by methylenetetrahydrofolate reductase (NADH): metF (KSS91_26940).
- 5-Aminopentanal <=> 5-Aminopentanoate. 5-Aminopentanal + NAD+ + H2O <=> 5-Aminopentanoate + NADH + H+ (R12215, EC 1.2.1.19). Catalysed by aminobutyraldehyde dehydrogenase: KSS91_06020, KSS91_06045, KSS91_17220.
- E-Phenylitaconyl-CoA <=> (2S)-[(R)-Hydroxy(phenyl)methyl]succinyl-CoA. E-Phenylitaconyl-CoA + H2O <=> (2S)-[(R)-Hydroxy(phenyl)methyl]succinyl-CoA (R05599, EC 4.2.1.180). Catalysed by (E)-benzylidenesuccinyl-CoA hydratase: KSS91_11305.
- D-Galactonate <=> 2-Dehydro-3-deoxy-D-galactonate. D-Galactonate <=> 2-Dehydro-3-deoxy-D-galactonate + H2O (R03033, EC 4.2.1.6). Catalysed by galactonate dehydratase: dgoD (KSS91_07485).
- 5-Carboxymethyl-2-hydroxymuconate <=> 5-Carboxy-2-oxohept-3-enedioate (R04379, EC 5.3.3.10). Catalysed by 5-carboxymethyl-2-hydroxymuconate isomerase: KSS91_07365.
- 3-Oxopropanoate <=> Acetyl-CoA. 3-Oxopropanoate + CoA + NAD+ <=> Acetyl-CoA + CO2 + NADH + H+ (R00705, EC 1.2.1.18, 1.2.1.27). Catalysed by malonate-semialdehyde dehydrogenase (acetylating) / methylmalonate-semialdehyde dehydrogenase: KSS91_03930, KSS91_03995, KSS91_12075.
- 3-Oxopropanoate <=> Acetyl-CoA. 3-Oxopropanoate + CoA + NADP+ <=> Acetyl-CoA + CO2 + NADPH + H+ (R00706, EC 1.2.1.18). Catalysed by malonate-semialdehyde dehydrogenase (acetylating) / methylmalonate-semialdehyde dehydrogenase: KSS91_03930, KSS91_03995, KSS91_12075.
- Oxaloacetate <=> Phosphoenolpyruvate. ATP + Oxaloacetate <=> ADP + Phosphoenolpyruvate + CO2 (R00341, EC 4.1.1.49). Catalysed by phosphoenolpyruvate carboxykinase (ATP): KSS91_01815.
- (S)-Malate <=> Pyruvate + CO2. (S)-Malate + NADP+ <=> Pyruvate + CO2 + NADPH + H+ (R00216, EC 1.1.1.40). Catalysed by malate dehydrogenase (oxaloacetate-decarboxylating)(NADP+): KSS91_02505.
- 3-(Methylthio)propanoyl-CoA <=> 3-(Methylthio)acryloyl-CoA. 3-(Methylthio)propanoyl-CoA + Acceptor <=> 3-(Methylthio)acryloyl-CoA + Reduced acceptor (R11130, EC 1.3.99.41). Catalysed by 3-(methylsulfanyl)propanoyl-CoA dehydrogenase: KSS91_05355, KSS91_26435, KSS91_26440, KSS91_26450.
- Benzyl alcohol <=> Benzaldehyde. Benzyl alcohol + NAD+ <=> Benzaldehyde + NADH + H+ (R01763, EC 1.1.1.90). Catalysed by aryl-alcohol dehydrogenase: KSS91_14735.
- Thiosulfate <=> Sulfate. Thiosulfate + 5 H2O + 8 Ferricytochrome c <=> 2 Sulfate + 8 Ferrocytochrome c + 10 H+ (R10151). Catalysed by sulfur-oxidizing protein SoxY: KSS91_16430.
- Acetaldehyde <=> Acetate. Acetaldehyde + NAD+ + H2O <=> Acetate + NADH + H+ (R00710, EC 1.2.1.3). Catalysed by aldehyde dehydrogenase (NAD+): KSS91_15365, KSS91_15420; alcohol / (R,R)-butanediol / aldehyde dehydrogenase: KSS91_12330.
- Acetaldehyde <=> Acetate. Acetaldehyde + NADP+ + H2O <=> Acetate + NADPH + H+ (R00711, EC 1.2.1.-). Catalysed by aldehyde dehydrogenase: KSS91_14140, KSS91_16415, KSS91_25515.
- Glycolaldehyde <=> Glycolate. Glycolaldehyde + NAD+ + H2O <=> Glycolate + NADH + H+ (R01333, EC 1.2.1.21). Catalysed by lactaldehyde dehydrogenase / glycolaldehyde dehydrogenase: aldA (KSS91_09780).
- Glycolate <=> Glyoxylate. Glycolate + NADP+ <=> Glyoxylate + NADPH + H+ (R00465, EC 1.1.1.79). Catalysed by glyoxylate/hydroxypyruvate/2-ketogluconate reductase: KSS91_05055.
- Glycolate <=> Glyoxylate. Glycolate + Oxygen <=> Glyoxylate + Hydrogen peroxide (R00475, EC 1.1.3.15). Catalysed by glycolate dehydrogenase FAD-linked subunit: glcD (KSS91_17235); glycolate dehydrogenase FAD-binding subunit: glcE (KSS91_17240); glycolate dehydrogenase iron-sulfur subunit: glcF (KSS91_17245).
- Glycolate <=> Glyoxylate. Glycolate + Acceptor <=> Glyoxylate + Reduced acceptor (R00476, EC 1.1.99.14). Catalysed by glycolate dehydrogenase FAD-linked subunit: glcD; glycolate dehydrogenase FAD-binding subunit: glcE; glycolate dehydrogenase iron-sulfur subunit: glcF.
- Glycolate <=> Glyoxylate. Glycolate + NAD+ <=> Glyoxylate + NADH + H+ (R00717, EC 1.1.1.29). Catalysed by glycerate dehydrogenase: KSS91_24200.
- Succinate <=> Succinyl-CoA. Succinyl-CoA + Acetate <=> Acetyl-CoA + Succinate (R10343, EC 2.8.3.18). Catalysed by succinyl-CoA:acetate CoA-transferase: KSS91_01210.
- Fumarate + Acetoacetate <=> 4-Fumarylacetoacetate. Acetoacetate + Fumarate <=> 4-Fumarylacetoacetate + H2O (R01364, EC 3.7.1.2). Catalysed by fumarylacetoacetase: fahA (KSS91_04975).
- (S)-Malate <=> Glyoxylate. (S)-Malate + CoA <=> Acetyl-CoA + H2O + Glyoxylate (R00472, EC 2.3.3.9). Catalysed by malate synthase: KSS91_26515.
- Pyruvate <=> Phosphoenolpyruvate. ATP + Pyruvate <=> ADP + Phosphoenolpyruvate (R00200, EC 2.7.1.40). Catalysed by pyruvate kinase: pyk (KSS91_20695), pyk (KSS91_23195).
- Phosphonoacetaldehyde <=> Acetaldehyde. Phosphonoacetaldehyde + H2O <=> Acetaldehyde + Orthophosphate (R00747, EC 3.11.1.1). Catalysed by phosphonoacetaldehyde hydrolase: KSS91_14145, KSS91_16755, KSS91_18860.
- Pyruvate <=> Acetyl-CoA. Pyruvate + CoA + NAD+ <=> Acetyl-CoA + CO2 + NADH + H+ (R00209, EC 1.2.1.104). Catalysed by pyruvate dehydrogenase E1 component: aceE (KSS91_02845); dihydrolipoyl dehydrogenase: lpdA (KSS91_00535), lpdA (KSS91_16535), lpdA (KSS91_20580); pyruvate dehydrogenase E2 component (dihydrolipoyllysine-residue acetyltransferase): aceF (KSS91_02840).
- Pyruvate + Succinate semialdehyde <=> 2,4-Dihydroxyhept-2-enedioate. Succinate semialdehyde + Pyruvate <=> 2,4-Dihydroxyhept-2-enedioate (R01647, EC 4.1.2.52). Catalysed by 4-hydroxy-2-oxoheptanedioate aldolase: KSS91_09785.
- Succinate semialdehyde <=> Succinate. Succinate semialdehyde + NAD+ + H2O <=> Succinate + NADH + H+ (R00713, EC 1.2.1.16, 1.2.1.24). Catalysed by succinate-semialdehyde dehydrogenase / glutarate-semialdehyde dehydrogenase: gabD, KSS91_17650; succinate-semialdehyde dehydrogenase: KSS91_10305.
- Succinate semialdehyde <=> Succinate. Succinate semialdehyde + NADP+ + H2O <=> Succinate + NADPH + H+ (R00714, EC 1.2.1.16, 1.2.1.79). Catalysed by succinate-semialdehyde dehydrogenase / glutarate-semialdehyde dehydrogenase: gabD, KSS91_17650; succinate-semialdehyde dehydrogenase: KSS91_10305.
- (S)-3-Hydroxybutanoyl-CoA <=> Acetoacetyl-CoA. (S)-3-Hydroxybutanoyl-CoA + NADP+ <=> Acetoacetyl-CoA + NADPH + H+ (R01976, EC 1.1.1.157). Catalysed by 3-hydroxybutyryl-CoA dehydrogenase: KSS91_10360.
- 4-Methylcatechol <=> 3-Methyl-cis,cis-hexadienedioate. 4-Methylcatechol + Oxygen <=> 3-Methyl-cis,cis-hexadienedioate (R05299, EC 1.13.11.1). Catalysed by catechol 1,2-dioxygenase: catA.
- 3-Methyl-cis,cis-hexadienedioate <=> 3-Methylmuconolactone (R09229, EC 5.5.1.1). Catalysed by muconate cycloisomerase: KSS91_10615.
- L-Glutamate <=> L-Glutamine. 2 L-Glutamate + NADP+ <=> L-Glutamine + 2-Oxoglutarate + NADPH + H+ (R00114, EC 1.4.1.13). Catalysed by glutamate synthase (NADPH) large chain: gltB; glutamate synthase (NADPH) small chain: KSS91_02560.
- L-Glutamate <=> 2-Oxoglutarate. L-Glutamate + NAD+ + H2O <=> 2-Oxoglutarate + Ammonia + NADH + H+ (R00243, EC 1.4.1.2). Catalysed by glutamate dehydrogenase: KSS91_15900.
- 2-Oxoglutarate <=> Succinyl-CoA. 2-Oxoglutarate + CoA + NAD+ <=> Succinyl-CoA + CO2 + NADH + H+ (R08549, EC 1.2.1.105). Catalysed by 2-oxoglutarate dehydrogenase E1 component: KSS91_20590; dihydrolipoyl dehydrogenase: lpdA; 2-oxoglutarate dehydrogenase E2 component (dihydrolipoamide succinyltransferase): odhB (KSS91_20585).
- 4-Aminobutanoate <=> Succinate semialdehyde. 4-Aminobutanoate + 2-Oxoglutarate <=> Succinate semialdehyde + L-Glutamate (R01648, EC 2.6.1.19). Catalysed by 5-aminovalerate/4-aminobutyrate aminotransferase: gabT.
- L-Glutamate <=> L-Glutamyl-tRNA(Glu). tRNA(Glu) + L-Glutamate + ATP <=> L-Glutamyl-tRNA(Glu) + Diphosphate + AMP (R05578, EC 6.1.1.17). Catalysed by glutamyl-tRNA synthetase: gltX (KSS91_09585).
- L-Glutamyl-tRNA(Glu) <=> (S)-4-Amino-5-oxopentanoate. L-Glutamyl-tRNA(Glu) + NADPH + H+ <=> (S)-4-Amino-5-oxopentanoate + tRNA(Glu) + NADP+ (R04109, EC 1.2.1.70). Catalysed by glutamyl-tRNA reductase: hemA (KSS91_24370).
- (S)-4-Amino-5-oxopentanoate <=> 5-Aminolevulinate. 5-Aminolevulinate <=> (S)-4-Amino-5-oxopentanoate (R02272, EC 5.4.3.8). Catalysed by glutamate-1-semialdehyde 2,1-aminomutase: hemL (KSS91_25310).
- 5-Aminolevulinate <=> Porphobilinogen. 2 5-Aminolevulinate <=> Porphobilinogen + 2 H2O (R00036, EC 4.2.1.24). Catalysed by porphobilinogen synthase: hemB (KSS91_27840).
- Porphobilinogen <=> Hydroxymethylbilane. 4 Porphobilinogen + H2O <=> Hydroxymethylbilane + 4 Ammonia (R00084, EC 2.5.1.61). Catalysed by hydroxymethylbilane synthase: hemC (KSS91_27925).
- Hydroxymethylbilane <=> Uroporphyrinogen III. Hydroxymethylbilane <=> Uroporphyrinogen III + H2O (R03165, EC 4.2.1.75). Catalysed by uroporphyrinogen-III synthase: KSS91_27920.
- Uroporphyrinogen III <=> Precorrin 2. 2 S-Adenosyl-L-methionine + Uroporphyrinogen III <=> 2 S-Adenosyl-L-homocysteine + Precorrin 2 (R03194, EC 2.1.1.107). Catalysed by uroporphyrin-III C-methyltransferase / precorrin-2 dehydrogenase / sirohydrochlorin ferrochelatase: cysG (KSS91_18445); uroporphyrin-III C-methyltransferase: cobA (KSS91_08835); uroporphyrin-III C-methyltransferase: KSS91_27915.
- Precorrin 2 <=> Sirohydrochlorin. Precorrin 2 + NAD+ <=> Sirohydrochlorin + NADH + H+ (R03947, EC 1.3.1.76). Catalysed by uroporphyrin-III C-methyltransferase / precorrin-2 dehydrogenase / sirohydrochlorin ferrochelatase: cysG.
- Isocitrate <=> Glyoxylate. Isocitrate <=> Succinate + Glyoxylate (R00479, EC 4.1.3.1). Catalysed by isocitrate/methylisocitrate lyase: aceA.
- 3-Phospho-D-glycerate <=> 3-Phosphonooxypyruvate. 3-Phospho-D-glycerate + NAD+ <=> 3-Phosphonooxypyruvate + NADH + H+ (R01513, EC 1.1.1.95). Catalysed by D-3-phosphoglycerate dehydrogenase / 2-oxoglutarate reductase: serA (KSS91_27475).
- D-Glyceraldehyde 3-phosphate <=> 3-Phospho-D-glycerate. D-Glyceraldehyde 3-phosphate + NADP+ + H2O <=> 3-Phospho-D-glycerate + NADPH + H+ (R01058, EC 1.2.1.9). Catalysed by glyceraldehyde-3-phosphate dehydrogenase (NADP+): KSS91_12670.
- Glycerone phosphate <=> Methylglyoxal. Glycerone phosphate <=> Methylglyoxal + Orthophosphate (R01016, EC 4.2.3.3). Catalysed by methylglyoxal synthase: KSS91_22835.
- D-Ribose 5-phosphate <=> 5-Phospho-alpha-D-ribose 1-diphosphate. ATP + D-Ribose 5-phosphate <=> AMP + 5-Phospho-alpha-D-ribose 1-diphosphate (R01049, EC 2.7.6.1). Catalysed by ribose-phosphate pyrophosphokinase: KSS91_24395.
- N6-Hydroxy-L-lysine <=> N6-Acetyl-N6-hydroxy-L-lysine. Acetyl-CoA + N6-Hydroxy-L-lysine <=> CoA + N6-Acetyl-N6-hydroxy-L-lysine (R03168, EC 2.3.1.102). Catalysed by acetyl CoA:N6-hydroxylysine acetyl transferase: KSS91_08335.
- L-Serine <=> O-Acetyl-L-serine. L-Serine + Acetyl-CoA <=> O-Acetyl-L-serine + CoA (R00586, EC 2.3.1.30). Catalysed by serine O-acetyltransferase: KSS91_01730, cysE (KSS91_05480).
- Hydrogen sulfide + O-Acetyl-L-serine <=> Acetate + L-Cysteine. O-Acetyl-L-serine + Hydrogen sulfide <=> L-Cysteine + Acetate (R00897, EC 2.5.1.47). Catalysed by cysteine synthase: cysK (KSS91_21575).
- L-Serine <=> 5,10-Methylenetetrahydromethanopterin. L-Serine + 5,6,7,8-Tetrahydromethanopterin <=> 5,10-Methylenetetrahydromethanopterin + Glycine + H2O (R09099, EC 2.1.2.1). Catalysed by glycine hydroxymethyltransferase: KSS91_18305, KSS91_24990, KSS91_26620.
- 2-Phospho-D-glycerate <=> 3-Phospho-D-glycerate (R01518, EC 5.4.2.12). Catalysed by 2,3-bisphosphoglycerate-independent phosphoglycerate mutase: gpmI (KSS91_02185).
- 6-Phospho-D-gluconate <=> 6-Phospho-2-dehydro-D-gluconate. 6-Phospho-D-gluconate + NAD+ <=> 6-Phospho-2-dehydro-D-gluconate + NADH + H+ (R02032, EC 1.1.1.43). Catalysed by phosphogluconate 2-dehydrogenase: KSS91_13355.
- 6-Phospho-D-gluconate <=> 6-Phospho-2-dehydro-D-gluconate. 6-Phospho-D-gluconate + NADP+ <=> 6-Phospho-2-dehydro-D-gluconate + NADPH + H+ (R02034, EC 1.1.1.43). Catalysed by phosphogluconate 2-dehydrogenase: KSS91_13355.
- alpha-D-Glucose 6-phosphate <=> beta-D-Fructose 6-phosphate (R02740, EC 5.3.1.9). Catalysed by glucose-6-phosphate isomerase: pgi.
- Toluate <=> cis-1,2-Dihydroxy-4-methylcyclohexa-3,5-diene-1-carboxylate. Toluate + Oxygen + NADPH + H+ <=> cis-1,2-Dihydroxy-4-methylcyclohexa-3,5-diene-1-carboxylate + NADP+ (R05291, EC 1.14.12.-). Catalysed by benzoate/toluate 1,2-dioxygenase subunit alpha: benA; benzoate/toluate 1,2-dioxygenase subunit beta: benB; benzoate/toluate 1,2-dioxygenase reductase component: KSS91_10645.
- cis-1,2-Dihydroxy-4-methylcyclohexa-3,5-diene-1-carboxylate <=> 4-Methylcatechol. cis-1,2-Dihydroxy-4-methylcyclohexa-3,5-diene-1-carboxylate + NADP+ <=> 4-Methylcatechol + CO2 + NADPH + H+ (R05293, EC 1.3.1.67). Catalysed by dihydroxycyclohexadiene carboxylate dehydrogenase: KSS91_10650.
- Homogentisate <=> 4-Maleylacetoacetate. Homogentisate + Oxygen <=> 4-Maleylacetoacetate (R02519, EC 1.13.11.5). Catalysed by homogentisate 1,2-dioxygenase: hmgA (KSS91_04970).
- 4-Maleylacetoacetate <=> 4-Fumarylacetoacetate (R03181, EC 5.2.1.2). Catalysed by maleylacetoacetate isomerase: maiA (KSS91_04980).
- Benzene-1,2,4-triol <=> 2-Maleylacetate. Benzene-1,2,4-triol + Oxygen <=> 2-Maleylacetate (R03891, EC 1.13.11.37). Catalysed by hydroxyquinol 1,2-dioxygenase: KSS91_15355.
- Benzene-1,2,4-triol <=> 3-Hydroxy-cis,cis-muconate. Benzene-1,2,4-triol + Oxygen <=> 3-Hydroxy-cis,cis-muconate (R04061, EC 1.13.11.37). Catalysed by hydroxyquinol 1,2-dioxygenase: KSS91_15355.
- 4-Hydroxybenzoate <=> Phenol. 4-Hydroxybenzoate <=> Phenol + CO2 (R01238, EC 4.1.1.61). Catalysed by flavin prenyltransferase: ubiX (KSS91_25500).
- 3,4-Dihydroxybenzoate <=> 3-Carboxy-cis,cis-muconate. 3,4-Dihydroxybenzoate + Oxygen <=> 3-Carboxy-cis,cis-muconate (R01631, EC 1.13.11.3). Catalysed by protocatechuate 3,4-dioxygenase, alpha subunit: pcaG (KSS91_06905); protocatechuate 3,4-dioxygenase, beta subunit: pcaH (KSS91_06900).
- Formate <=> CO2. Formate + NAD+ <=> H+ + CO2 + NADH (R00519, EC 1.17.1.9). Catalysed by formate dehydrogenase major subunit: fdhF (KSS91_05375), fdnG (KSS91_14075); formate dehydrogenase iron-sulfur subunit: KSS91_05380, fdxH (KSS91_14080); formate dehydrogenase subunit delta: KSS91_05370; formate dehydrogenase subunit gamma: KSS91_05385, KSS91_14085.
- 4-Hydroxybenzoate <=> 3,4-Dihydroxybenzoate. 4-Hydroxybenzoate + Oxygen + NADPH + H+ <=> 3,4-Dihydroxybenzoate + NADP+ + H2O (R01298, EC 1.14.13.2). Catalysed by p-hydroxybenzoate 3-monooxygenase: pobA (KSS91_23320).
- 4-Hydroxybenzoate <=> 4-Hydroxybenzoyl-CoA. 4-Hydroxybenzoyl-CoA + H2O <=> 4-Hydroxybenzoate + CoA (R01301, EC 3.1.2.23). Catalysed by 4-hydroxybenzoyl-CoA thioesterase: ybgC (KSS91_22995).
- Benzoate <=> (1R,6S)-1,6-Dihydroxycyclohexa-2,4-diene-1-carboxylate. Benzoate + NADPH + H+ + Oxygen <=> (1R,6S)-1,6-Dihydroxycyclohexa-2,4-diene-1-carboxylate + NADP+ (R05622, EC 1.14.12.10). Catalysed by benzoate/toluate 1,2-dioxygenase subunit alpha: benA; benzoate/toluate 1,2-dioxygenase subunit beta: benB; benzoate/toluate 1,2-dioxygenase reductase component: KSS91_10645.
- Methylamine <=> Formaldehyde. Methylamine + H2O + 2 Amicyanin <=> Formaldehyde + Ammonia + 2 Reduced amicyanin + 2 H+ (R00606, EC 1.4.9.1). Catalysed by quinohemoprotein amine dehydrogenase: peaA (KSS91_08660).
- Formaldehyde <=> Formate. Formaldehyde + NAD+ + H2O <=> Formate + NADH + H+ (R00604, EC 1.2.1.46). Catalysed by glutathione-independent formaldehyde dehydrogenase: fdhA (KSS91_26590).
- Formaldehyde <=> S-(Hydroxymethyl)glutathione. Glutathione + Formaldehyde <=> S-(Hydroxymethyl)glutathione (R06982, EC 4.4.1.22). Catalysed by S-(hydroxymethyl)glutathione synthase: gfa (KSS91_12045).
- S-(Hydroxymethyl)glutathione <=> S-Formylglutathione. S-(Hydroxymethyl)glutathione + NAD+ <=> S-Formylglutathione + NADH + H+ (R06983, EC 1.1.1.284). Catalysed by S-(hydroxymethyl)glutathione dehydrogenase / alcohol dehydrogenase: KSS91_06425, KSS91_11370.
- S-Formylglutathione <=> Formate. S-Formylglutathione + H2O <=> Formate + Glutathione (R00527, EC 3.1.2.12). Catalysed by S-formylglutathione hydrolase: fghA (KSS91_06430).
- Salicylate <=> Catechol. Salicylate + Oxygen + NADH + H+ <=> Catechol + CO2 + NAD+ + H2O (R00818, EC 1.14.13.1). Catalysed by salicylate hydroxylase: salA (KSS91_14745).
- D-Gluconic acid <=> 6-Phospho-D-gluconate. ATP + D-Gluconic acid <=> ADP + 6-Phospho-D-gluconate (R01737, EC 2.7.1.12). Catalysed by gluconokinase: KSS91_22650.
- D-Gluconic acid <=> 2-Keto-D-gluconic acid. D-Gluconic acid + NADP+ <=> 2-Keto-D-gluconic acid + NADPH + H+ (R01739, EC 1.1.1.215). Catalysed by glyoxylate/hydroxypyruvate/2-ketogluconate reductase: KSS91_05055.
- 2-Keto-D-gluconic acid <=> 6-Phospho-2-dehydro-D-gluconate. ATP + 2-Keto-D-gluconic acid <=> ADP + 6-Phospho-2-dehydro-D-gluconate (R02658, EC 2.7.1.13). Catalysed by dehydrogluconokinase: KSS91_13365.
- L-Aspartate 4-semialdehyde <=> (2S,4S)-4-Hydroxy-2,3,4,5-tetrahydrodipicolinate. L-Aspartate 4-semialdehyde + Pyruvate <=> (2S,4S)-4-Hydroxy-2,3,4,5-tetrahydrodipicolinate + H2O (R10147, EC 4.3.3.7). Catalysed by 4-hydroxy-tetrahydrodipicolinate synthase: KSS91_07080, dapA (KSS91_07325), dapA (KSS91_10570).
- Pimeloyl-CoA <=> 6-Carboxyhex-2-enoyl-CoA. Pimeloyl-CoA + NAD+ <=> 6-Carboxyhex-2-enoyl-CoA + NADH + H+ (R05311, EC 1.3.1.62). Catalysed by pimeloyl-CoA dehydrogenase large subunit: KSS91_11375; pimeloyl-CoA dehydrogenase small subunit: KSS91_11380.
- 3-Hydroxypimeloyl-CoA <=> 3-Oxopimeloyl-CoA. 3-Hydroxypimeloyl-CoA + NAD+ <=> 3-Oxopimeloyl-CoA + NADH + H+ (R05305, EC 1.1.1.35). Catalysed by 3-hydroxyacyl-CoA dehydrogenase / enoyl-CoA hydratase / 3-hydroxybutyryl-CoA epimerase: KSS91_19980; 3-hydroxyacyl-CoA dehydrogenase / enoyl-CoA hydratase / 3-hydroxybutyryl-CoA epimerase / enoyl-CoA isomerase: fadB.
- 3-Oxopimeloyl-CoA <=> Glutaryl-CoA. 3-Oxopimeloyl-CoA + CoA <=> Glutaryl-CoA + Acetyl-CoA (R05586, EC 2.3.1.16). Catalysed by acetyl-CoA acyltransferase: KSS91_19120, KSS91_19325, KSS91_07615, fadA.
- Xanthine <=> Urate. Xanthine + NAD+ + H2O <=> Urate + NADH + H+ (R02103, EC 1.17.1.4). Catalysed by xanthine dehydrogenase small subunit: xdhA (KSS91_08965); xanthine dehydrogenase large subunit: xdhB (KSS91_08960).
- 5-Hydroxyisourate <=> 5-Hydroxy-2-oxo-4-ureido-2,5-dihydro-1H-imidazole-5-carboxylate. 5-Hydroxyisourate + H2O <=> 5-Hydroxy-2-oxo-4-ureido-2,5-dihydro-1H-imidazole-5-carboxylate (R06601, EC 3.5.2.17). Catalysed by 5-hydroxyisourate hydrolase: uraH (KSS91_14385), uraH (KSS91_20135).
- (S)-Allantoin <=> Allantoate. (S)-Allantoin + H2O <=> Allantoate (R02425, EC 3.5.2.5). Catalysed by allantoinase: KSS91_11535, puuE (KSS91_20140).
- Allantoate <=> (S)-Ureidoglycolate + Urea. Allantoate + H2O <=> (S)-Ureidoglycolate + Urea (R02422, EC 3.5.3.4). Catalysed by allantoicase: alc (KSS91_20150).
- Urea <=> HCO3- + Ammonia. Urea + 2 H2O <=> HCO3- + 2 Ammonia (R13420, EC 3.5.1.5). Catalysed by urease subunit alpha: ureC (KSS91_03435); urease subunit beta: KSS91_03440; urease subunit gamma: KSS91_03455.
- Ammonia <=> L-Glutamine. ATP + L-Glutamate + Ammonia <=> ADP + Orthophosphate + L-Glutamine (R00253, EC 6.3.1.2). Catalysed by glutamine synthetase: glnA (KSS91_02230), KSS91_07385, KSS91_10735, KSS91_15500, KSS91_17135, KSS91_18180, KSS91_22305, KSS91_27560, KSS91_27570.
- (S)-Allantoin <=> (R)(-)-Allantoin (R03925, EC 5.1.99.3). Catalysed by allantoin racemase: KSS91_19895.
- Acrylic acid <=> Propenoyl-CoA. Acetyl-CoA + Acrylic acid <=> Acetate + Propenoyl-CoA (R05509, EC 2.8.3.12). Catalysed by glutaconate CoA-transferase, subunit A: KSS91_06885; glutaconate CoA-transferase, subunit B: KSS91_06890.
- Acrylic acid <=> Acrylamide. Acrylic acid + Ammonia <=> Acrylamide + H2O (R05551, EC 3.5.1.4). Catalysed by amidase: KSS91_10790.
- 3'-Phosphoadenylyl sulfate <=> Adenylyl sulfate. 3'-Phosphoadenylyl sulfate + H2O <=> Adenylyl sulfate + Orthophosphate (R00508, EC 3.1.3.7). Catalysed by 3'(2'), 5'-bisphosphate nucleotidase: cysQ (KSS91_01900).
- O-Succinyl-L-homoserine + Hydrogen sulfide <=> L-Homocysteine + Succinate (R01288, EC 2.5.1.48, 2.5.1.-). Catalysed by cystathionine gamma-synthase: KSS91_14925; O-succinylhomoserine sulfhydrylase: KSS91_09715.
- Hydrogen sulfide <=> Polysulfide. n Hydrogen sulfide + n Quinone <=> Polysulfide + n Hydroquinone (R10152, EC 1.8.5.4). Catalysed by sulfide:quinone oxidoreductase: KSS91_16500.
- 3-Oxoadipate <=> 2-Maleylacetate. 3-Oxoadipate + NAD+ <=> 2-Maleylacetate + NADH + H+ (R02988, EC 1.3.1.32). Catalysed by maleylacetate reductase: KSS91_15360.
- 3-Oxoadipate <=> 2-Maleylacetate. 3-Oxoadipate + NADP+ <=> 2-Maleylacetate + NADPH + H+ (R02989, EC 1.3.1.32). Catalysed by maleylacetate reductase: KSS91_15360.
- Thiosulfate <=> Sulfite. Thiosulfate + Cyanide ion <=> Sulfite + Thiocyanate (R01931, EC 2.8.1.1). Catalysed by thiosulfate/3-mercaptopyruvate sulfurtransferase: KSS91_03050, KSS91_27255; thiosulfate sulfurtransferase: glpE (KSS91_26265).
- Carbamoyl phosphate <=> Ammonia + CO2. ATP + Ammonia + HCO3- <=> ADP + Carbamoyl phosphate + H2O (R00150, EC 2.7.2.2). Catalysed by carbamate kinase: arcC (KSS91_22900).
- D-Glucose 1-phosphate <=> UDP-glucose. UTP + D-Glucose 1-phosphate <=> Diphosphate + UDP-glucose (R00289, EC 2.7.7.9). Catalysed by UTP--glucose-1-phosphate uridylyltransferase: galU (KSS91_09390), galU (KSS91_13265).
- UDP-glucose <=> UDP-glucuronate. UDP-glucose + H2O + 2 NAD+ <=> UDP-glucuronate + 2 NADH + 2 H+ (R00286, EC 1.1.1.22). Catalysed by UDPglucose 6-dehydrogenase: KSS91_15565, KSS91_17700.
- O-Phospho-L-serine <=> L-Serine. O-Phospho-L-serine + H2O <=> L-Serine + Orthophosphate (R00582, EC 3.1.3.3). Catalysed by phosphoserine phosphatase: serB (KSS91_03040); phosphoserine / homoserine phosphotransferase: thrH (KSS91_19880).
- (R)-Lactate <=> Pyruvate. (R)-Lactate + NAD+ <=> Pyruvate + NADH + H+ (R00704, EC 1.1.1.28). Catalysed by D-lactate dehydrogenase: KSS91_22145.
- Ethanol <=> Acetaldehyde. Ethanol + NADP+ <=> Acetaldehyde + NADPH + H+ (R00746, EC 1.1.1.2). Catalysed by alcohol/geraniol dehydrogenase (NADP+): KSS91_16830.
- Ethanol <=> Acetaldehyde. Ethanol + NAD+ <=> Acetaldehyde + NADH + H+ (R00754, EC 1.1.1.1). Catalysed by S-(hydroxymethyl)glutathione dehydrogenase / alcohol dehydrogenase: KSS91_06425, KSS91_11370; alcohol / (R,R)-butanediol / aldehyde dehydrogenase: KSS91_12330.
- D-Fructose 1-phosphate <=> Glycerone phosphate. D-Fructose 1-phosphate <=> Glycerone phosphate + D-Glyceraldehyde (R02568, EC 4.1.2.13). Catalysed by fructose-bisphosphate aldolase, class II: fba.
- alpha-D-Glucose <=> beta-D-Glucose (R01602, EC 5.1.3.3). Catalysed by aldose 1-epimerase: KSS91_16375.
- beta-D-Glucose <=> beta-D-Glucose 6-phosphate. ATP + beta-D-Glucose <=> ADP + beta-D-Glucose 6-phosphate (R01600, EC 2.7.1.2). Catalysed by glucokinase: KSS91_22820.
- alpha-D-Glucose <=> alpha-D-Glucose 6-phosphate. ATP + alpha-D-Glucose <=> ADP + alpha-D-Glucose 6-phosphate (R01786, EC 2.7.1.2). Catalysed by glucokinase: KSS91_22820.
- D-Glucose 1-phosphate <=> alpha-D-Glucose 6-phosphate (R00959, EC 5.4.2.2). Catalysed by phosphoglucomutase: pgm (KSS91_14000); phosphomannomutase / phosphoglucomutase: KSS91_00120.
- Butanal <=> Butanoyl-CoA. Butanal + CoA + NAD+ <=> Butanoyl-CoA + NADH + H+ (R01172, EC 1.2.1.10, 1.2.1.87). Catalysed by acetaldehyde/propanal dehydrogenase: KSS91_19290.
- Butanoyl-CoA <=> Crotonoyl-CoA. Butanoyl-CoA + FAD <=> FADH2 + Crotonoyl-CoA (R01175, EC 1.3.8.1). Catalysed by butyryl-CoA dehydrogenase: KSS91_13530.
- Pyridoxamine <=> Pyridoxal. Pyridoxamine + H2O + Oxygen <=> Pyridoxal + Ammonia + Hydrogen peroxide (R01710, EC 1.4.3.5). Catalysed by pyridoxamine 5'-phosphate oxidase: pdxH (KSS91_06745).
- Pyridoxine <=> Pyridoxal. Pyridoxine + Oxygen <=> Pyridoxal + Hydrogen peroxide (R01711, EC 1.4.3.5). Catalysed by pyridoxamine 5'-phosphate oxidase: pdxH.
- L-Homoserine <=> O-Phospho-L-homoserine. ATP + L-Homoserine <=> ADP + O-Phospho-L-homoserine (R01771, EC 2.7.1.39). Catalysed by phosphoserine / homoserine phosphotransferase: thrH; homoserine kinase type II: KSS91_01035.
- O-Phospho-L-homoserine <=> L-Threonine. O-Phospho-L-homoserine + H2O <=> L-Threonine + Orthophosphate (R01466, EC 4.2.3.1). Catalysed by threonine synthase: thrC (KSS91_14910), thrC (KSS91_23635).
- L-Threonine <=> Glycine. L-Threonine <=> Glycine + Acetaldehyde (R00751, EC 4.1.2.48). Catalysed by threonine aldolase: KSS91_12285, ltaE (KSS91_22390), KSS91_26630.
- L-Homoserine <=> L-Aspartate 4-semialdehyde. L-Homoserine + NAD+ <=> L-Aspartate 4-semialdehyde + NADH + H+ (R01773, EC 1.1.1.3). Catalysed by homoserine dehydrogenase: KSS91_14900, KSS91_23640.
- L-Homoserine <=> L-Aspartate 4-semialdehyde. L-Homoserine + NADP+ <=> L-Aspartate 4-semialdehyde + NADPH + H+ (R01775, EC 1.1.1.3). Catalysed by homoserine dehydrogenase: KSS91_14900, KSS91_23640.
- L-Homoserine <=> O-Succinyl-L-homoserine. Succinyl-CoA + L-Homoserine <=> CoA + O-Succinyl-L-homoserine (R01777, EC 2.3.1.46). Catalysed by homoserine O-acetyltransferase/O-succinyltransferase: KSS91_27155.

This pathway is Microbial metabolism in diverse environments - Pseudomonas azerbaijanorientalis.
KEGG pathway paze01120
